A KEGG organism pathway
Organism: Bacillus velezensis SQR9 (Prokaryotes > Bacteria > Bacilli > Bacillus)
The steps and any description are KEGG's general ones. This genome's genes are matched to them by orthology.

Interactions and regulation (reference wiring, genes placed by orthology):
  Orthophosphate is linked to the complex of pstBB/pstBA + pstA + yqgH + pstS (relation type not given).
  Teichoic acid is linked to the complex of tagH + tagG (relation type not given).
  Alkanesulfonate is linked to the complex of ssuB + ssuC + ssuA (relation type not given).
  L-Aspartate/L-Glutamate/L-Glutamine is linked to the complex of glnH + glnM/glnP + glnQ (relation type not given).
  Bacitracin is linked to the complex of potA + V529_07610 [bcrB] (relation type not given).
  Molybdate is linked to the complex of yvgM + yvgL (relation type not given).
  L-Cystine is linked to the complex of yckI + hisM + yckK (relation type not given).
  L-Cystine is linked to the complex of ytmN + ytmM + ytmL + ytmK + ytmJ (relation type not given).
  Bacitracin is linked to the complex of bceA/V529_01940 [bceA] + bceB/V529_01950 [bceB] (relation type not given).
  L-Arginine/L-Lysine/L-Histidine is linked to the complex of yqiX + yqiY + yqiZ (relation type not given).
  S-Methyl-L-cysteine is linked to the complex of yxeO + yxeN + yxeM (relation type not given).
  Maltose/Maltodextrin is linked to yurJ/msmX (relation type not given).
  Betaine/Choline/L-Proline is linked to the complex of opuAA + opuAB + opuAC (relation type not given).
  Betaine/Choline/L-Proline is linked to the complex of opuBA/opuCA + opuBD group (opuBD, opuBB, opuCD, opuCB) + opuBC/opuCC (relation type not given).
  Galactose oligosaccharide/Cyclomaltodextrin/Maltodextrin is linked to yurJ/msmX (relation type not given).
  Melibiose/Raffinose/Isomaltotriose is linked to the complex of yurJ/msmX + amyC/yurM + amyD/yurN + msmE/yurO (relation type not given).
  Mannitol/D-Sorbitol is linked to yurJ/msmX (relation type not given).
  D-Methionine is linked to the complex of yusC + yusB + yhcJ/yusA (relation type not given).
  Sucrose/Maltose/alpha,alpha-Trehalose is linked to yurJ/msmX (relation type not given).
  Oligopeptide is linked to the complex of oppF + oppD + oppC + oppB + oppA (relation type not given).
  Dipeptide is linked to the complex of dppD + dppC + dppB + dppE (relation type not given).
  Cellobiose is linked to yurJ/msmX (relation type not given).
  alpha-1,5-L-Arabinobiose/alpha-1,5-L-Arabinotriose/alpha-1,5-L-Arabinotetraose is linked to the complex of yurJ/msmX + araQ + araP + araN (relation type not given).
  Chitobiose is linked to yurJ/msmX (relation type not given).
  D-Glucose/D-Mannose is linked to yurJ/msmX (relation type not given).
  Adenosine/Inosine/Uridine is linked to the complex of yufN/V529_10500 [bmpA] + yufQ + yufO + yufP (relation type not given).
  Zinc cation is linked to the complex of ycdI + yceA + ycdH (relation type not given).
  AI-2/D-Ribose/D-Xylose is linked to the complex of rbsA + rbsC + rbsB (relation type not given).
  Biotin is linked to yhfU/yuiG (relation type not given).
  Biotin is linked to the complex of ybaF/ykoC + cbiO + yhfU/yuiG (relation type not given).

Genes:
  opuAA (V529_02850): OpuAA [K02000; EC 7.6.2.9]
  opuAB (V529_02860): glycine betaine/proline transport system permease protein [K02001]
  opuAC (V529_02870): glycine betaine/proline transport system substrate-binding protein [K02002]
  yvgM (V529_33130): molybdate transport system permease protein [K02018]
  yvgL (V529_33120): molybdate transport system substrate-binding protein [K02020]
  pstBB (V529_25990): phosphate ABC transporter ATP-binding protein [K02036; EC 7.3.2.1]
  pstBA (V529_26000): phosphate ABC transporter ATP-binding protein [K02036; EC 7.3.2.1]
  yqgH (V529_26020): phosphate transport system permease protein [K02037]
  pstA (V529_26010): phosphate transport system permease protein [K02038]
  pstS (V529_26030): phosphate transport system substrate-binding protein [K02040]
  yusC (V529_32440): D-methionine transport system ATP-binding protein [K02071]
  yusB (V529_32430): D-methionine transport system permease protein [K02072]
  yhcJ (V529_08730): D-methionine transport system substrate-binding protein [K02073]
  yusA (V529_32420): D-methionine transport system substrate-binding protein [K02073]
  yckK (V529_03370): Membrane-bound lytic murein transglycosylase F [K02424]
  yhfU (V529_09970): biotin transport system substrate-specific component [K03523]
  yuiG (V529_31680): biotin transport system substrate-specific component [K03523]
  opuBC (V529_33640): osmoprotectant transport system substrate-binding protein [K05845]
  opuCC (V529_33690): osmoprotectant transport system substrate-binding protein [K05845]
  opuBD (V529_33630): osmoprotectant transport system permease protein [K05846]
  opuBB (V529_33650): osmoprotectant transport system permease protein [K05846]
  opuCD (V529_33680): osmoprotectant transport system permease protein [K05846]
  opuCB (V529_33700): osmoprotectant transport system permease protein [K05846]
  opuBA (V529_33660): opuBA [K05847; EC 7.6.2.9]
  opuCA (V529_33710): opuCA [K05847; EC 7.6.2.9]
  rbsD (V529_35790): D-ribose pyranase [K06726; EC 5.4.99.62]
  V529_10500: basic membrane protein A and related proteins [K07335]
  yufN (V529_31210): basic membrane protein A and related proteins [K07335]
  tagG (V529_35520): teichoic acid transport system permease protein [K09692]
  tagH (V529_35510): teichoic acids export protein ATP-binding subunit [K09693; EC 7.5.2.4]
  ftsX (V529_35080): cell division transport system permease protein [K09811]
  ftsE (V529_35090): cell division transport system ATP-binding protein [K09812]
  ycdH (V529_02740): zinc transport system substrate-binding protein [K09815]
  yceA (V529_02760): zinc transport system permease protein [K09816]
  ycdI (V529_02750): zinc transport system ATP-binding protein [K09817; EC 7.2.2.20]
  hisM (V529_03360): L-cystine transport system permease protein [K10009]
  yckI (V529_03350): polar amino acid transport system ATP-binding protein [K10010; EC 7.4.2.1]
  glnH (V529_27380): aspartate/glutamate/glutamine transport system substrate-binding protein [K10039]
  glnM (V529_27390): aspartate/glutamate/glutamine transport system permease protein [K10040]
  glnP (V529_27400): aspartate/glutamate/glutamine transport system permease protein [K10040]
  glnQ (V529_27370): glutamine ABC transporter ATP-binding protein [K10041; EC 7.4.2.1]
  yurJ (V529_32220): multiple sugar transport system ATP-binding protein [K10112; EC 7.5.2.-]
  msmX (V529_38780): multiple sugar transport system ATP-binding protein [K10112; EC 7.5.2.-]
  msmE (V529_30040): raffinose/stachyose/melibiose transport system substrate-binding protein [K10117]
  yurO (V529_32270): raffinose/stachyose/melibiose transport system substrate-binding protein [K10117]
  amyD (V529_30050): raffinose/stachyose/melibiose transport system permease protein [K10118]
  yurN (V529_32260): raffinose/stachyose/melibiose transport system permease protein [K10118]
  amyC (V529_30060): raffinose/stachyose/melibiose transport system permease protein [K10119]
  yurM (V529_32250): raffinose/stachyose/melibiose transport system permease protein [K10119]
  rbsB (V529_35820): ribose transport system substrate-binding protein [K10439]
  rbsC (V529_35810): ribose transport system permease protein [K10440]
  rbsA (V529_35800): RbsA [K10441; EC 7.5.2.7]
  oppF (V529_10950): oligopeptide transport system ATP-binding protein [K10823]
  V529_01940: bacitracin transport system ATP-binding protein [K11631]
  bceA (V529_30170): bacitracin transport system ATP-binding protein [K11631]
  V529_01950: bacitracin transport system permease protein [K11632]
  bceB (V529_30160): bacitracin transport system permease protein [K11632]
  ssuA (V529_08450): sulfonate transport system substrate-binding protein [K15553]
  ssuC (V529_08460): sulfonate transport system permease protein [K15554]
  ssuB (V529_08440): SsuB [K15555; EC 7.6.2.14]
  oppA (V529_10910): oligopeptide transport system substrate-binding protein [K15580]
  oppB (V529_10920): oligopeptide transport system permease protein [K15581]
  oppC (V529_10930): oligopeptide transport system permease protein [K15582]
  oppD (V529_10940): oligopeptide transport system ATP-binding protein [K15583]
  cydD (V529_38720): ATP-binding cassette, subfamily C, bacterial CydC [K16012]
  cydC (V529_38730): ATP-binding cassette, subfamily C, bacterial CydD [K16013]
  dppE (V529_12290): DppE [K16199]
  dppB (V529_12260): dipeptide transport system permease protein [K16200]
  dppC (V529_12270): dipeptide transport system permease protein [K16201]
  dppD (V529_12280): dipeptide transport system ATP-binding protein [K16202]
  ybaF (V529_01500): energy-coupling factor transport system permease protein [K16785]
  ykoC (V529_12560): energy-coupling factor transport system permease protein [K16785]
  cbiO (V529_01480): energy-coupling factor transport system ATP-binding protein [K16786; EC 7.-.-.-]
  cbiO (V529_01490): energy-coupling factor transport system ATP-binding protein [K16787; EC 7.-.-.-]
  V529_30200: acetoin utilization transport system permease protein [K16918]
  ytrD (V529_30220): acetoin utilization transport system permease protein [K16919]
  ytrC1 (V529_30230): acetoin utilization transport system permease protein [K16919]
  ytrC (V529_30240): acetoin utilization transport system permease protein [K16919]
  salX (V529_30210): acetoin utilization transport system ATP-binding protein [K16920]
  ytrB (V529_30250): acetoin utilization transport system ATP-binding protein [K16921]
  ytmJ (V529_33420): L-cystine transport system substrate-binding protein [K16956]
  ytmK (V529_33410): L-cystine transport system substrate-binding protein [K16957]
  ytmL (V529_33400): L-cystine transport system permease protein [K16958]
  ytmM (V529_33390): L-cystine transport system permease protein [K16959]
  ytmN (V529_33380): polar amino acid transport system ATP-binding protein [K16960; EC 7.4.2.1]
  yxeM (V529_03510): putative S-methylcysteine transport system substrate-binding protein [K16961]
  yxeN (V529_03520): putative S-methylcysteine transport system permease protein [K16962]
  yxeO (V529_03530): putative S-methylcysteine transport system ATP-binding protein [K16963]
  yqiY (V529_25000): arginine/lysine/histidine transport system permease protein [K17077]
  araN (V529_28680): arabinooligosaccharide transport system substrate-binding protein [K17234]
  araP (V529_28670): arabinooligosaccharide transport system permease protein [K17235]
  araQ (V529_28660): arabinooligosaccharide transport system permease protein [K17236]
  yvcC (V529_34740): ATP-binding protein [K18104; EC 7.6.2.2]
  expZ (V529_05250): macrolide transport system ATP-binding/permease protein [K18231]
  yfiB (V529_07830): ATP-binding cassette, subfamily B, multidrug efflux pump [K18887]
  yfiC (V529_07840): ATP-binding cassette, subfamily B, multidrug efflux pump [K18888]
  yheI (V529_09310): ATP-binding cassette, subfamily B, multidrug efflux pump [K18889]
  yheH (V529_09320): ATP-binding cassette, subfamily B, multidrug efflux pump [K18890]
  potA (V529_07600): bacitracin transport system ATP-binding protein [K19309]
  V529_07610: bacitracin transport system permease protein [K19310]
  spaF (V529_33620): lantibiotic transport system ATP-binding protein [K20490]
  spaE (V529_33610): lantibiotic transport system permease protein [K20491]
  spaG (V529_33600): lantibiotic transport system permease protein [K20492]
  yqiX (V529_25010): arginine/lysine/histidine transporter system substrate-binding protein [K23059]
  yqiZ (V529_24990): polar amino acid transport system ATP-binding protein [K23060; EC 7.4.2.1]
  yufP (V529_31230): general nucleoside transport system permease protein [K23535]
  yufQ (V529_31240): general nucleoside transport system permease protein [K23536]
  yufO (V529_31220): general nucleoside transport system ATP-binding protein [K23537]

Name of this pathway: ABC transporters - Bacillus velezensis SQR9
KEGG pathway bamy02010
Class: Environmental Information Processing > Membrane transport

The ATP-binding cassette (ABC) transporters form one of the largest known protein families, and are widespread in bacteria, archaea, and eukaryotes. They couple ATP hydrolysis to active transport of a wide variety of substrates such as ions, sugars, lipids, sterols, peptides, proteins, and drugs. The structure of a prokaryotic ABC transporter usually consists of three components; typically two integral membrane proteins each having six transmembrane segments, two peripheral proteins that bind and hydrolyze ATP, and a periplasmic (or lipoprotein) substrate-binding protein. Many of the genes for the three components form operons as in fact observed in many bacterial and archaeal genomes. On the other hand, in a typical eukaryotic ABC transporter, the membrane spanning protein and the ATP-binding protein are fused, forming a multi-domain protein with the membrane-spanning domain (MSD) and the nucleotide-binding domain (NBD).
